model (SysBioChalmers/EnzymeConstrained_humanModels): Acyl-CoA hydrolysis
Organism: Homo sapiens
61 reactions and 5 genes.

- H2O + propanoyl-CoA => CoA + H+ + propanoate in the cytosol. HMR_0154 (EC 3.1.2.2), encoded by ACOT7 or ACOT2 or ACOT9 or ACOT1. PMID 11013297.
- H2O + lauroyl-CoA => CoA + H+ + lauric acid in the cytosol. HMR_0189 (EC 3.1.2.2), encoded by ACOT7 or ACOT2 or ACOT1.
- H2O + tridecanoyl-CoA => CoA + H+ + tridecylic acid in the cytosol. Palmitoyl Coenzyme A Hydrolase (EC 3.1.2.2), encoded by ACOT7 or ACOT2 or ACOT1.
- H2O + myristoyl-CoA => CoA + H+ + myristic acid in the cytosol. HMR_0197 (EC 3.1.2.2), encoded by ACOT7 or ACOT2 or ACOT1.
- (9E)-tetradecenoyl-CoA + H2O => (9E)-tetradecenoic acid + CoA + H+ in the cytosol. Palmitoyl Coenzyme A Hydrolase (EC 3.1.2.2), encoded by ACOT7 or ACOT2 or ACOT1.
- (7Z)-tetradecenoyl-CoA + H2O => (7Z)-tetradecenoic acid + CoA + H+ in the cytosol. Palmitoyl Coenzyme A Hydrolase (EC 3.1.2.2), encoded by ACOT7 or ACOT2 or ACOT1.
- 5-tetradecenoyl-CoA + H2O => CoA + H+ + physeteric acid in the cytosol. Palmitoyl Coenzyme A Hydrolase (EC 3.1.2.2), encoded by ACOT7 or ACOT2 or ACOT1.
- H2O + pentadecanoyl-CoA => CoA + H+ + pentadecylic acid in the cytosol. Palmitoyl Coenzyme A Hydrolase (EC 3.1.2.2), encoded by ACOT7 or ACOT2 or ACOT1.
- H2O + palmitoyl-CoA => CoA + H+ + palmitate in the cytosol. HMR_0223 (EC 3.1.2.2), encoded by ACOT7 or ACOT2 or ACOT1.
- H2O + palmitoleoyl-CoA => CoA + H+ + palmitolate in the cytosol. HMR_0230 (EC 3.1.2.2), encoded by ACOT7 or ACOT2 or ACOT1.
- 7-hexadecenoyl-CoA + H2O => 7-palmitoleic acid + CoA + H+ in the cytosol. Palmitoyl Coenzyme A Hydrolase (EC 3.1.2.2), encoded by ACOT7 or ACOT2 or ACOT1.
- H2O + heptadecanoyl-CoA => CoA + H+ + margaric acid in the cytosol. Palmitoyl Coenzyme A Hydrolase (EC 3.1.2.2), encoded by ACOT7 or ACOT2 or ACOT1.
- (10Z)-heptadecenoyl-CoA + H2O => (10Z)-heptadecenoic acid + CoA + H+ in the cytosol. Palmitoyl Coenzyme A Hydrolase (EC 3.1.2.2), encoded by ACOT7 or ACOT2 or ACOT1.
- 9-heptadecenoyl-CoA + H2O => 9-heptadecylenic acid + CoA + H+ in the cytosol. Palmitoyl Coenzyme A Hydrolase (EC 3.1.2.2), encoded by ACOT7 or ACOT2 or ACOT1.
- H2O + stearoyl-CoA => CoA + H+ + stearate in the cytosol. HMR_0250 (EC 3.1.2.2), encoded by ACOT7 or ACOT2 or ACOT1. PMID 10092594, 9153233, 16103133, 16940157, 10578051.
- (13Z)-octadecenoyl-CoA + H2O => (13Z)-octadecenoic acid + CoA + H+ in the cytosol. Palmitoyl Coenzyme A Hydrolase (EC 3.1.2.2), encoded by ACOT7 or ACOT2 or ACOT1.
- cis-vaccenoyl-CoA + H2O => cis-vaccenic acid + CoA + H+ in the cytosol. Palmitoyl Coenzyme A Hydrolase (EC 3.1.2.2), encoded by ACOT7 or ACOT2 or ACOT1.
- H2O + oleoyl-CoA => CoA + H+ + oleate in the cytosol. HMR_0264 (EC 3.1.2.2), encoded by ACOT7 or ACOT2 or ACOT1.
- (9E)-octadecenoyl-CoA + H2O => CoA + elaidate + H+ in the cytosol. Palmitoyl Coenzyme A Hydrolase (EC 3.1.2.2), encoded by ACOT7 or ACOT2 or ACOT1.
- (7Z)-octadecenoyl-CoA + H2O => (7Z)-octadecenoic acid + CoA + H+ in the cytosol. Palmitoyl Coenzyme A Hydrolase (EC 3.1.2.2), encoded by ACOT7 or ACOT2 or ACOT1.
- (6Z,9Z)-octadecadienoyl-CoA + H2O => (6Z,9Z)-octadecadienoic acid + CoA + H+ in the cytosol. Palmitoyl Coenzyme A Hydrolase (EC 3.1.2.2), encoded by ACOT7 or ACOT2 or ACOT1.
- H2O + nonadecanoyl-CoA => CoA + H+ + nonadecylic acid in the cytosol. Palmitoyl Coenzyme A Hydrolase (EC 3.1.2.2), encoded by ACOT7 or ACOT2 or ACOT1.
- eicosanoyl-CoA + H2O => CoA + eicosanoate + H+ in the cytosol. HMR_0284 (EC 3.1.2.2), encoded by ACOT7 or ACOT2 or ACOT1. PMID 10092594, 9153233, 16103133, 16940157, 10578051.
- (13Z)-eicosenoyl-CoA + H2O => (13Z)-eicosenoic acid + CoA + H+ in the cytosol. Palmitoyl Coenzyme A Hydrolase (EC 3.1.2.2), encoded by ACOT7 or ACOT2 or ACOT1.
- (11Z)-eicosenoyl-CoA + H2O => cis-gondoic acid + CoA in the cytosol. HMR_0294 (EC 3.1.2.2), encoded by ACOT7 or ACOT2 or ACOT1.
- 9-eicosenoyl-CoA + H2O => 9-eicosenoic acid + CoA + H+ in the cytosol. Palmitoyl Coenzyme A Hydrolase (EC 3.1.2.2), encoded by ACOT7 or ACOT2 or ACOT1.
- (8Z,11Z)-eicosadienoyl-CoA + H2O => 8,11-eicosadienoic acid + CoA + H+ in the cytosol. Palmitoyl Coenzyme A Hydrolase (EC 3.1.2.2), encoded by ACOT7 or ACOT2 or ACOT1.
- (5Z,8Z,11Z)-eicosatrienoyl-CoA + H2O => CoA + mead acid in the cytosol. Palmitoyl Coenzyme A Hydrolase (EC 3.1.2.2), encoded by ACOT7 or ACOT2 or ACOT1.
- H2O + heneicosanoyl-CoA => CoA + H+ + henicosanoic acid in the cytosol. Palmitoyl Coenzyme A Hydrolase (EC 3.1.2.2), encoded by ACOT7 or ACOT2 or ACOT1.
- docosanoyl-CoA + H2O => behenic acid + CoA + H+ in the cytosol. HMR_0314 (EC 3.1.2.2), encoded by ACOT7 or ACOT2 or ACOT1. PMID 10092594, 9153233, 16103133, 16940157, 10578051.
- (13Z)-docosenoyl-CoA + H2O => cis-erucic acid + CoA + H+ in the cytosol. HMR_0320 (EC 3.1.2.2), encoded by ACOT7 or ACOT2 or ACOT1.
- (11Z)-docosenoyl-CoA + H2O => cis-cetoleic acid + CoA + H+ in the cytosol. Palmitoyl Coenzyme A Hydrolase (EC 3.1.2.2), encoded by ACOT7 or ACOT2 or ACOT1.
- H2O + tricosanoyl-CoA => CoA + H+ + tricosanoic acid in the cytosol. Palmitoyl Coenzyme A Hydrolase (EC 3.1.2.2), encoded by ACOT7 or ACOT2 or ACOT1.
- H2O + tetracosanoyl-CoA => CoA + H+ + lignocerate in the cytosol. HMR_0332 (EC 3.1.2.2), encoded by ACOT7 or ACOT2 or ACOT1. PMID 10092594, 9153233, 16103133, 16940157, 10578051.
- (15Z)-tetracosenoyl-CoA + H2O => CoA + H+ + nervonic acid in the cytosol. HMR_0338 (EC 3.1.2.2), encoded by ACOT7 or ACOT2 or ACOT1.
- H2O + hexacosanoyl-CoA => cerotic acid + CoA + H+ in the cytosol. HMR_0342 (EC 3.1.2.2), encoded by ACOT7 or ACOT2 or ACOT1.
- H2O + hexacosenoyl-CoA => CoA + H+ + ximenic acid in the cytosol. Palmitoyl Coenzyme A Hydrolase (EC 3.1.2.2), encoded by ACOT7 or ACOT2 or ACOT1.
- H2O + linolenoyl-CoA => CoA + H+ + linolenate in the cytosol. HMR_0350 (EC 3.1.2.2), encoded by ACOT7 or ACOT2 or ACOT1.
- (6Z,9Z,12Z,15Z)-octadecatetraenoyl-CoA + H2O => CoA + H+ + stearidonic acid in the cytosol. Palmitoyl Coenzyme A Hydrolase (EC 3.1.2.2), encoded by ACOT7 or ACOT2 or ACOT1.
- (8Z,11Z,14Z,17Z)-eicosatetraenoyl-CoA + H2O => CoA + H+ + omega-3-arachidonic acid in the cytosol. Palmitoyl Coenzyme A Hydrolase (EC 3.1.2.2), encoded by ACOT7 or ACOT2 or ACOT1.
- (5Z,8Z,11Z,14Z,17Z)-eicosapentaenoyl-CoA + H2O => CoA + EPA + H+ in the cytosol. Palmitoyl Coenzyme A Hydrolase (EC 3.1.2.2), encoded by ACOT7 or ACOT2 or ACOT1.
- (7Z,10Z,13Z,16Z,19Z)-docosapentaenoyl-CoA + H2O => CoA + DPA + H+ in the cytosol. Palmitoyl Coenzyme A Hydrolase (EC 3.1.2.2), encoded by ACOT7 or ACOT2 or ACOT1.
- (9Z,12Z,15Z,18Z,21Z)-tetracosapentaenoyl-CoA + H2O => (9Z,12Z,15Z,18Z,21Z)-TPA + CoA + H+ in the cytosol. Palmitoyl Coenzyme A Hydrolase (EC 3.1.2.2), encoded by ACOT7 or ACOT2 or ACOT1.
- (6Z,9Z,12Z,15Z,18Z,21Z)-tetracosahexaenoyl-CoA + H2O => (6Z,9Z,12Z,15Z,18Z,21Z)-THA + CoA + H+ in the cytosol. Palmitoyl Coenzyme A Hydrolase (EC 3.1.2.2), encoded by ACOT7 or ACOT2 or ACOT1.
- (4Z,7Z,10Z,13Z,16Z,19Z)-docosahexaenoyl-CoA + H2O => CoA + DHA + H+ in the cytosol. Palmitoyl Coenzyme A Hydrolase (EC 3.1.2.2), encoded by ACOT7 or ACOT2 or ACOT1.
- (11Z,14Z,17Z)-eicosatrienoyl-CoA + H2O => (11Z,14Z,17Z)-eicosatrienoic acid + CoA + H+ in the cytosol. Palmitoyl Coenzyme A Hydrolase (EC 3.1.2.2), encoded by ACOT7 or ACOT2 or ACOT1.
- 13,16,19-docosatrienoyl-CoA + H2O => 13,16,19-docosatrienoic acid + CoA + H+ in the cytosol. Palmitoyl Coenzyme A Hydrolase (EC 3.1.2.2), encoded by ACOT7 or ACOT2 or ACOT1.
- 10,13,16,19-docosatetraenoyl-CoA + H2O => 10,13,16,19-docosatetraenoic acid + CoA + H+ in the cytosol. Palmitoyl Coenzyme A Hydrolase (EC 3.1.2.2), encoded by ACOT7 or ACOT2 or ACOT1.
- 12,15,18,21-tetracosatetraenoyl-CoA + H2O => 12,15,18,21-tetracosatetraenoic acid + CoA + H+ in the cytosol. Palmitoyl Coenzyme A Hydrolase (EC 3.1.2.2), encoded by ACOT7 or ACOT2 or ACOT1.
- H2O + linoleoyl-CoA => CoA + H+ + linoleate in the cytosol. HMR_0398 (EC 3.1.2.2), encoded by ACOT7 or ACOT2 or ACOT1.
- gamma-linolenoyl-CoA + H2O => CoA + gamma-linolenate + H+ in the cytosol. HMR_0402 (EC 3.1.2.2), encoded by ACOT7 or ACOT2 or ACOT1.
- dihomo-gamma-linolenoyl-CoA + H2O => CoA + dihomo-gamma-linolenate + H+ in the cytosol. Palmitoyl Coenzyme A Hydrolase (EC 3.1.2.2), encoded by ACOT7 or ACOT2 or ACOT1.
- arachidonyl-CoA + H2O => arachidonate + CoA + H+ in the cytosol. Palmitoyl Coenzyme A Hydrolase (EC 3.1.2.2), encoded by ACOT7 or ACOT2 or ACOT1.
- (7Z,10Z,13Z,16Z)-docosatetraenoyl-CoA + H2O => adrenic acid + CoA + H+ in the cytosol. Palmitoyl Coenzyme A Hydrolase (EC 3.1.2.2), encoded by ACOT7 or ACOT2 or ACOT1.
- (9Z,12Z,15Z,18Z)-tetracosatetraenoyl-CoA + H2O => (9Z,12Z,15Z,18Z)-TTA + CoA + H+ in the cytosol. Palmitoyl Coenzyme A Hydrolase (EC 3.1.2.2), encoded by ACOT7 or ACOT2 or ACOT1.
- (6Z,9Z,12Z,15Z,18Z)-tetracosapentaenoyl-CoA + H2O => (6Z,9Z,12Z,15Z,18Z)-TPA + CoA + H+ in the cytosol. Palmitoyl Coenzyme A Hydrolase (EC 3.1.2.2), encoded by ACOT7 or ACOT2 or ACOT1.
- (4Z,7Z,10Z,13Z,16Z)-docosapentaenoyl-CoA + H2O => (4Z,7Z,10Z,13Z,16Z)-DPA + CoA + H+ in the cytosol. Palmitoyl Coenzyme A Hydrolase (EC 3.1.2.2), encoded by ACOT7 or ACOT2 or ACOT1.
- (11Z,14Z)-eicosadienoyl-CoA + H2O => (11Z,14Z)-eicosadienoic acid + CoA + H+ in the cytosol. Palmitoyl Coenzyme A Hydrolase (EC 3.1.2.2), encoded by ACOT7 or ACOT2 or ACOT1.
- (13Z,16Z)-docosadienoyl-CoA + H2O => (13Z,16Z)-docosadienoic acid + CoA + H+ in the cytosol. Palmitoyl Coenzyme A Hydrolase (EC 3.1.2.2), encoded by ACOT7 or ACOT2 or ACOT1.
- 10,13,16-docosatrienoyl-CoA + H2O => 10,13,16-docosatriynoic acid + CoA + H+ in the cytosol. Palmitoyl Coenzyme A Hydrolase (EC 3.1.2.2), encoded by ACOT7 or ACOT2 or ACOT1.
- acetyl-CoA + H2O => acetate + CoA + H+ in the peroxisome. Choloyl Coenzyme A Hydrolase (EC 3.1.2.27), encoded by ACOT8. PMID 10092594, 16756494.

Genes: ACOT7, ACOT2, ACOT9, ACOT1, ACOT8